# Biosynthesis of nucleotide sugars - Limnohabitans sp. YIMB22184
KEGG pathway liy01250
Organism: Limnohabitans sp. YIMB22184 (Prokaryotes > Bacteria > Betaproteobacteria > Limnohabitans)
The steps and any description are KEGG's general ones. This genome's genes are matched to them by orthology.
Only part of this genome's gene assignments is listed here.
Class: Pathway map

[UDP-GlcNAc biosynthesis, prokaryotes, Fru-6P => UDP-GlcNAc (module M00909, complete in this genome)]
Step 1: D-Fructose 6-phosphate => D-Glucosamine 6-phosphate. Reaction R00768.
Step 2: D-Glucosamine 6-phosphate => alpha-D-Glucosamine 1-phosphate. Reaction R02060.
Step 3: alpha-D-Glucosamine 1-phosphate => N-Acetyl-alpha-D-glucosamine 1-phosphate. Acetyl-CoA + alpha-D-Glucosamine 1-phosphate <=> CoA + N-Acetyl-alpha-D-glucosamine 1-phosphate (R05332, EC 2.3.1.157). Catalysed by bifunctional UDP-N-acetylglucosamine pyrophosphorylase / glucosamine-1-phosphate N-acetyltransferase: glmU (ACHEXL_11275).
Step 4: N-Acetyl-alpha-D-glucosamine 1-phosphate => UDP-N-acetyl-alpha-D-glucosamine. UTP + N-Acetyl-alpha-D-glucosamine 1-phosphate <=> Diphosphate + UDP-N-acetyl-alpha-D-glucosamine (R00416, EC 2.7.7.23). Catalysed by bifunctional UDP-N-acetylglucosamine pyrophosphorylase / glucosamine-1-phosphate N-acetyltransferase: glmU.

[Further reactions]
* UDP-glucose <=> UDP-alpha-D-galactose (R00291, EC 5.1.3.2). Catalysed by UDP-glucose 4-epimerase: galE (ACHEXL_03485).

[Modules complete in this genome]
* UDP-GlcNAc biosynthesis, prokaryotes, Fru-6P => UDP-GlcNAc (M00909)
* UDP-MurNAc biosynthesis, Fru-6P => UDP-MurNAc (M00995)
